A KEGG organism pathway
Organism: Chryseobacterium sp. D764 (Prokaryotes > Bacteria > Bacteroidota > Chryseobacterium)
Derived from the reference map by orthology, which does not show that the pathway is active here.
Only part of this genome's gene assignments is listed here.

## Reactions
Sulfate <=> Adenylyl sulfate. ATP + Sulfate <=> Diphosphate + Adenylyl sulfate (R00529, EC 2.7.7.4). Catalysed by sulfate adenylyltransferase subunit 2: cysD (KYG33_03955).
O-Acetyl-L-serine + Hydrogen sulfide => L-Cysteine. O-Acetyl-L-serine + Hydrogen sulfide <=> L-Cysteine + Acetate (R00897, EC 2.5.1.47). Catalysed by cysteine synthase: cysK (KYG33_03970).

This pathway is Sulfur metabolism - Chryseobacterium sp. D764.
KEGG pathway chrd00920
Class: Metabolism > Energy metabolism

## Modules complete in this genome
Cysteine biosynthesis, serine => cysteine (M00021)
